Cardiolipin Biosynthesis CL(18:0/22:5(7Z,10Z,13Z,16Z,19Z)/22:6(4Z,7Z,10Z,13Z,16Z,19Z)/20:3(11Z,14Z,17Z)) (SMP0213621)

Organism: Homo sapiens
Category: Metabolite Pathway / Metabolic

Description:
Cardiolipin (CL) is an important component of the inner mitochondrial membrane where it constitutes about 20% of the total lipid composition. It is essential for the optimal function of numerous enzymes that are involved in mitochondrial energy metabolism (Wikipedia). Cardiolipin biosynthesis occurs mainly in the mitochondria, but there also exists an alternative synthesis route for CDP-diacylglycerol that takes place in the endoplasmic reticulum. This second route may supplement this pathway. All membrane-localized enzymes are coloured dark green in the image. First, dihydroxyacetone phosphate (or glycerone phosphate) from glycolysis is used by the cytosolic enzyme glycerol-3-phosphate dehydrogenase [NAD(+)] to synthesize sn-glycerol 3-phosphate. Second, the mitochondrial outer membrane enzyme glycerol-3-phosphate acyltransferase esterifies an acyl-group to the sn-1 position of sn-glycerol 3-phosphate to form 1-acyl-sn-glycerol 3-phosphate (lysophosphatidic acid or LPA). Third, the enzyme 1-acyl-sn-glycerol-3-phosphate acyltransferase converts LPA into phosphatidic acid (PA or 1,2-diacyl-sn-glycerol 3-phosphate) by esterifying an acyl-group to the sn-2 position of the glycerol backbone. PA is then transferred to the inner mitochondrial membrane to continue cardiolipin synthesis. Fourth, magnesium-dependent phosphatidate cytidylyltransferase catalyzes the conversion of PA into CDP-diacylglycerol. Fifth, CDP-diacylglycerol--glycerol-3-phosphate 3-phosphatidyltransferase synthesizes phosphatidylglycerophosphate (PGP). Sixth, phosphatidylglycerophosphatase and protein-tyrosine phosphatase dephosphorylates PGP to form phosphatidylglycerol (PG). Last, cardiolipin synthase catalyzes the synthesis of cardiolipin by transferring a phosphatidyl group from a second CDP-diacylglycerol to PG. It requires a divalent metal cation cofactor.

Proteins:
Glycerol-3-phosphate dehydrogenase [NAD(+)], cytoplasmic (GPD1, P21695); 1-Acyl-sn-glycerol-3-phosphate acyltransferase epsilon (AGPAT5, Q9NUQ2); Phosphatidate cytidylyltransferase 2 (CDS2, O95674); CDP-diacylglycerol--glycerol-3-phosphate 3-phosphatidyltransferase, mitochondrial (PGS1, Q32NB8); Phosphatidylglycerophosphatase and protein-tyrosine phosphatase 1 (PTPMT1, Q8WUK0); Cardiolipin synthase (CRLS1, Q9UJA2); Glycerol-3-phosphate acyltransferase

Genes in the diagram:
GPAM

Metabolites:
CDP-DG(18:0/22:5(7Z,10Z,13Z,16Z,19Z)); Clupanodonoyl-CoA; Coenzyme A; Cytidine monophosphate; Cytidine triphosphate; Dihydroxyacetone phosphate; Glycerol 3-phosphate; Heptadecanoyl-CoA; Hydrogen Ion; LysoPA(18:0/0:0); NAD; NADH; PA(18:0/22:5(7Z,10Z,13Z,16Z,19Z)); PG(16:0/16:0); PGP(18:0/22:5(7Z,10Z,13Z,16Z,19Z)); Phosphate; Pyrophosphate; Water

Reactions among these elements:
1. Dihydroxyacetone phosphate + NADH => Glycerol 3-phosphate + NAD; catalysed by Glycerol-3-phosphate dehydrogenase [NAD(+)], cytoplasmic (GPD1)
2. LysoPA(18:0/0:0) + Clupanodonoyl-CoA => PA(18:0/22:5(7Z,10Z,13Z,16Z,19Z)) + Coenzyme A; catalysed by 1-Acyl-sn-glycerol-3-phosphate acyltransferase epsilon (AGPAT5)
3. Cytidine triphosphate + PA(18:0/22:5(7Z,10Z,13Z,16Z,19Z)) => Pyrophosphate + CDP-DG(18:0/22:5(7Z,10Z,13Z,16Z,19Z)); catalysed by Phosphatidate cytidylyltransferase 2 (CDS2)
4. CDP-DG(18:0/22:5(7Z,10Z,13Z,16Z,19Z)) + Glycerol 3-phosphate => PGP(18:0/22:5(7Z,10Z,13Z,16Z,19Z)) + Cytidine monophosphate; catalysed by CDP-diacylglycerol--glycerol-3-phosphate 3-phosphatidyltransferase, mitochondrial (PGS1)

References:
PMID 16678169, PMID 21173190, PMID 22409430, PMID 18238778, PMID 16460752, PMID 24549054, PMID 7772607, PMID 14702039, PMID 17974005